GPB:bin_000083 (msysbio/microbetag): Transport, Inner Membrane
Organism: an organism or community that the file does not name
61 reactions and 6 genes.
The model file names no subsystems; reactions are grouped by the subsystem or pathway that their identifiers have in BiGG, VMH, KEGG or MetaCyc, so a group may be only a fragment of its pathway.

reaction | equation | compartment | EC | gene rule | PMID
1,2 diacylglycerol transport via flipping (periplasm to cytoplasm, n-C12:0) | 1,2-Diacyl-sn-glycerol (didodecanoyl, n-C12:0) [periplasm] => 1,2-Diacyl-sn-glycerol (didodecanoyl, n-C12:0) [cytosol] | several | - | - | -
1,2 diacylglycerol transport via flipping (periplasm to cytoplasm, n-C14:0) | 1,2-Diacyl-sn-glycerol (ditetradecanoyl, n-C14:0) [periplasm] => 1,2-Diacyl-sn-glycerol (ditetradecanoyl, n-C14:0) [cytosol] | several | - | - | -
1,2 diacylglycerol transport via flipping (periplasm to cytoplasm, n-C14:1) | 1,2-Diacyl-sn-glycerol (ditetradec-7-enoyl, n-C14:1) [periplasm] => 1,2-Diacyl-sn-glycerol (ditetradec-7-enoyl, n-C14:1) [cytosol] | several | - | - | -
1,2 diacylglycerol transport via flipping (periplasm to cytoplasm, n-C16:0) | 1,2-Diacyl-sn-glycerol (dihexadecanoyl, n-C16:0) [periplasm] => 1,2-Diacyl-sn-glycerol (dihexadecanoyl, n-C16:0) [cytosol] | several | - | - | -
1,2 diacylglycerol transport via flipping (periplasm to cytoplasm, n-C18:0) | 1,2-Diacyl-sn-glycerol (dioctadecanoyl, n-C18:0) [periplasm] => 1,2-Diacyl-sn-glycerol (dioctadecanoyl, n-C18:0) [cytosol] | several | - | - | -
1,2 diacylglycerol transport via flipping (periplasm to cytoplasm, n-C18:1) | 1,2-Diacyl-sn-glycerol (dioctadec-11-enoyl, n-C18:1) [periplasm] => 1,2-Diacyl-sn-glycerol (dioctadec-11-enoyl, n-C18:1) [cytosol] | several | - | - | -
1,4-alpha-D-glucan transport via ABC system (periplasm) | 1,4-alpha-D-glucan [periplasm] + ATP [cytosol] + H2O [cytosol] => 1,4-alpha-D-glucan [cytosol] + ADP [cytosol] + H+ [cytosol] + Phosphate [cytosol] | several | - | - | -
2-Acyl-sn-glycero-3-phosphatidate (n-C16:1) transporter via facilitated diffusion (periplasm) | 2-hexadec-9-enoyl-sn-glycerol 3-phosphate [periplasm] => 2-hexadec-9-enoyl-sn-glycerol 3-phosphate [cytosol] | several | - | - | -
2-Acyl-sn-glycero-3-phosphoethanolamine (n-C12:0) transporter via facilitated diffusion (periplasm) | 2-Acyl-sn-glycero-3-phosphoethanolamine (n-C12:0) [periplasm] => 2-Acyl-sn-glycero-3-phosphoethanolamine (n-C12:0) [cytosol] | several | - | - | -
2-Acyl-sn-glycero-3-phosphoethanolamine (n-C14:0) transporter via facilitated diffusion (periplasm) | 2-Acyl-sn-glycero-3-phosphoethanolamine (n-C14:0) [periplasm] => 2-Acyl-sn-glycero-3-phosphoethanolamine (n-C14:0) [cytosol] | several | - | - | -
2-Acyl-sn-glycero-3-phosphoethanolamine (n-C14:1) transporter via facilitated diffusion (periplasm) | 2-Acyl-sn-glycero-3-phosphoethanolamine (n-C14:1) [periplasm] => 2-Acyl-sn-glycero-3-phosphoethanolamine (n-C14:1) [cytosol] | several | - | - | -
2-Acyl-sn-glycero-3-phosphoethanolamine (n-C16:1) transporter via facilitated diffusion (periplasm) | 2-Acyl-sn-glycero-3-phosphoethanolamine (n-C16:1) [periplasm] => 2-Acyl-sn-glycero-3-phosphoethanolamine (n-C16:1) [cytosol] | several | - | - | -
2-Acyl-sn-glycero-3-phosphoethanolamine (n-C18:1) transporter via facilitated diffusion (periplasm) | 2-Acyl-sn-glycero-3-phosphoethanolamine (n-C18:1) [periplasm] => 2-Acyl-sn-glycero-3-phosphoethanolamine (n-C18:1) [cytosol] | several | - | - | -
2-Acyl-sn-glycero-3-phosphoglycerol (n-C12:0) transporter via facilitated diffusion (periplasm) | 2-Acyl-sn-glycero-3-phosphoglycerol (n-C12:0) [periplasm] => 2-Acyl-sn-glycero-3-phosphoglycerol (n-C12:0) [cytosol] | several | - | - | -
2-Acyl-sn-glycero-3-phosphoglycerol (n-C14:0) transporter via facilitated diffusion (periplasm) | 2-Acyl-sn-glycero-3-phosphoglycerol (n-C14:0) [periplasm] => 2-Acyl-sn-glycero-3-phosphoglycerol (n-C14:0) [cytosol] | several | - | - | -
2-Acyl-sn-glycero-3-phosphoglycerol (n-C14:1) transporter via facilitated diffusion (periplasm) | 2-Acyl-sn-glycero-3-phosphoglycerol (n-C14:1) [periplasm] => 2-Acyl-sn-glycero-3-phosphoglycerol (n-C14:1) [cytosol] | several | - | - | -
2-Acyl-sn-glycero-3-phosphoglycerol (n-C16:0) transporter via facilitated diffusion (periplasm) | 2-Acyl-sn-glycero-3-phosphoglycerol (n-C16:0) [periplasm] => 2-Acyl-sn-glycero-3-phosphoglycerol (n-C16:0) [cytosol] | several | - | - | -
2-Acyl-sn-glycero-3-phosphoglycerol (n-C16:1) transporter via facilitated diffusion (periplasm) | 2-Acyl-sn-glycero-3-phosphoglycerol (n-C16:1) [periplasm] => 2-Acyl-sn-glycero-3-phosphoglycerol (n-C16:1) [cytosol] | several | - | - | -
2-Acyl-sn-glycero-3-phosphoglycerol (n-C18:0) transporter via facilitated diffusion (periplasm) | 2-Acyl-sn-glycero-3-phosphoglycerol (n-C18:0) [periplasm] => 2-Acyl-sn-glycero-3-phosphoglycerol (n-C18:0) [cytosol] | several | - | - | -
2-Acyl-sn-glycero-3-phosphoglycerol (n-C18:1) transporter via facilitated diffusion (periplasm) | 2-Acyl-sn-glycero-3-phosphoglycerol (n-C18:1) [periplasm] => 2-Acyl-sn-glycero-3-phosphoglycerol (n-C18:1) [cytosol] | several | - | - | -
Bicarbonate transport via ABC system (periplasm) | ATP [cytosol] + H2O [cytosol] + Bicarbonate [periplasm] => ADP [cytosol] + H+ [cytosol] + Bicarbonate [cytosol] + Phosphate [cytosol] | several | - | GPB_bin_000083_GPB_bin_000083_contig_000001_398 | -
CO2 transporter via diffusion (periplasm) | CO2 [periplasm] <=> CO2 [cytosol] | several | - | none (spontaneous) | -
M-diaminopimelic acid ABC transport (periplasm) | Meso-2,6-Diaminoheptanedioate [periplasm] + ATP [cytosol] + H2O [cytosol] => Meso-2,6-Diaminoheptanedioate [cytosol] + ADP [cytosol] + H+ [cytosol] + Phosphate [cytosol] | several | - | - | -
D-glucose transport via ABC system (periplasm) | ATP [cytosol] + D-Glucose [periplasm] + H2O [cytosol] => ADP [cytosol] + D-Glucose [cytosol] + H+ [cytosol] + Phosphate [cytosol] | several | 3.6.3.17 | GPB_bin_000083_GPB_bin_000083_contig_000001_1406 | -
L-glutamine transport via ABC system (periplasm) | ATP [cytosol] + L-Glutamine [periplasm] + H2O [cytosol] => ADP [cytosol] + L-Glutamine [cytosol] + H+ [cytosol] + Phosphate [cytosol] | several | 3.6.3.21 | GPB_bin_000083_GPB_bin_000083_contig_000001_1165 | -
Glycerol transport via channel (periplasm) | Glycerol [cytosol] <=> Glycerol [periplasm] | several | - | none (spontaneous) | -
Glutathione export via ABC system (cytoplasm to periplasm) | ATP [cytosol] + Reduced glutathione [cytosol] + H2O [cytosol] => ADP [cytosol] + Reduced glutathione [periplasm] + H+ [cytosol] + Phosphate [cytosol] | several | - | GPB_bin_000083_GPB_bin_000083_contig_000001_576 | -
H2O transport via diffusion (periplasm) | H2O [periplasm] <=> H2O [cytosol] | several | - | none (spontaneous) | -
Cytosine transport in via proton symport  periplasm | 5-Methylcytosine [periplasm] + H+ [periplasm] => 5-Methylcytosine [cytosol] + H+ [cytosol] | several | - | - | -
L-methionine transport via ABC system (periplasm) | ATP [cytosol] + H2O [cytosol] + L-Methionine [periplasm] => ADP [cytosol] + H+ [cytosol] + L-Methionine [cytosol] + Phosphate [cytosol] | several | - | GPB_bin_000083_GPB_bin_000083_contig_000001_1165 or GPB_bin_000083_GPB_bin_000083_contig_000001_1406 | -
Nitrate transport via ABC system (periplasm) | ATP [cytosol] + H2O [cytosol] + Nitrate [periplasm] => ADP [cytosol] + H+ [cytosol] + Nitrate [cytosol] + Phosphate [cytosol] | several | 3.6.3.26 | GPB_bin_000083_GPB_bin_000083_contig_000001_398 | -
Phosphatidate transport via ABC system (n-C12:0, periplasm) | ATP [cytosol] + H2O [cytosol] + 1,2-didodecanoyl-sn-glycerol 3-phosphate [cytosol] => ADP [cytosol] + H+ [cytosol] + 1,2-didodecanoyl-sn-glycerol 3-phosphate [periplasm] + Phosphate [cytosol] | several | - | GPB_bin_000083_GPB_bin_000083_contig_000001_1495 or GPB_bin_000083_GPB_bin_000083_contig_000001_1589 | -
Phosphatidate transport via ABC system (n-C14:0, periplasm) | ATP [cytosol] + H2O [cytosol] + 1,2-ditetradecanoyl-sn-glycerol 3-phosphate [cytosol] => ADP [cytosol] + H+ [cytosol] + 1,2-ditetradecanoyl-sn-glycerol 3-phosphate [periplasm] + Phosphate [cytosol] | several | - | GPB_bin_000083_GPB_bin_000083_contig_000001_1589 | -
Phosphatidate transport via ABC system (n-C14:1, periplasm) | ATP [cytosol] + H2O [cytosol] + 1,2-ditetradec-7-enoyl-sn-glycerol 3-phosphate [cytosol] => ADP [cytosol] + H+ [cytosol] + 1,2-ditetradec-7-enoyl-sn-glycerol 3-phosphate [periplasm] + Phosphate [cytosol] | several | - | GPB_bin_000083_GPB_bin_000083_contig_000001_1589 | -
Phosphatidate transport via ABC system (n-C16:0, periplasm) | ATP [cytosol] + H2O [cytosol] + 1,2-dihexadecanoyl-sn-glycerol 3-phosphate [cytosol] => ADP [cytosol] + H+ [cytosol] + 1,2-dihexadecanoyl-sn-glycerol 3-phosphate [periplasm] + Phosphate [cytosol] | several | - | GPB_bin_000083_GPB_bin_000083_contig_000001_1495 or GPB_bin_000083_GPB_bin_000083_contig_000001_1589 | -
Phosphatidate transport via ABC system (n-C16:1, periplasm) | ATP [cytosol] + H2O [cytosol] + 1,2-dihexadec-9-enoyl-sn-glycerol 3-phosphate [cytosol] => ADP [cytosol] + H+ [cytosol] + 1,2-dihexadec-9-enoyl-sn-glycerol 3-phosphate [periplasm] + Phosphate [cytosol] | several | - | GPB_bin_000083_GPB_bin_000083_contig_000001_1495 or GPB_bin_000083_GPB_bin_000083_contig_000001_1589 | -
Phosphatidate transport via ABC system (n-C18:0, periplasm) | ATP [cytosol] + H2O [cytosol] + 1,2-dioctadecanoyl-sn-glycerol 3-phosphate [cytosol] => ADP [cytosol] + H+ [cytosol] + 1,2-dioctadecanoyl-sn-glycerol 3-phosphate [periplasm] + Phosphate [cytosol] | several | - | GPB_bin_000083_GPB_bin_000083_contig_000001_1495 or GPB_bin_000083_GPB_bin_000083_contig_000001_1589 | -
Phosphatidate transport via ABC system (n-C18:1, periplasm) | ATP [cytosol] + H2O [cytosol] + 1,2-dioctadec-11-enoyl-sn-glycerol 3-phosphate [cytosol] => ADP [cytosol] + H+ [cytosol] + 1,2-dioctadec-11-enoyl-sn-glycerol 3-phosphate [periplasm] + Phosphate [cytosol] | several | - | GPB_bin_000083_GPB_bin_000083_contig_000001_1495 or GPB_bin_000083_GPB_bin_000083_contig_000001_1589 | -
Phosphatidylethanolamine transport via ABC system (n-C12:0, periplasm) | ATP [cytosol] + H2O [cytosol] + Phosphatidylethanolamine (didodecanoyl, n-C12:0) [cytosol] => ADP [cytosol] + H+ [cytosol] + Phosphatidylethanolamine (didodecanoyl, n-C12:0) [periplasm] + Phosphate [cytosol] | several | - | GPB_bin_000083_GPB_bin_000083_contig_000001_1495 or GPB_bin_000083_GPB_bin_000083_contig_000001_1589 | -
Phosphatidylethanolamine transport via ABC system (n-C14:0, periplasm) | ATP [cytosol] + H2O [cytosol] + Phosphatidylethanolamine (ditetradecanoyl, n-C14:0) [cytosol] => ADP [cytosol] + H+ [cytosol] + Phosphatidylethanolamine (ditetradecanoyl, n-C14:0) [periplasm] + Phosphate [cytosol] | several | - | GPB_bin_000083_GPB_bin_000083_contig_000001_1495 or GPB_bin_000083_GPB_bin_000083_contig_000001_1589 | -
Phosphatidylethanolamine transport via ABC system (n-C14:1, periplasm) | ATP [cytosol] + H2O [cytosol] + Phosphatidylethanolamine (ditetradec-7-enoyl, n-C14:1) [cytosol] => ADP [cytosol] + H+ [cytosol] + Phosphatidylethanolamine (ditetradec-7-enoyl, n-C14:1) [periplasm] + Phosphate [cytosol] | several | - | GPB_bin_000083_GPB_bin_000083_contig_000001_1495 or GPB_bin_000083_GPB_bin_000083_contig_000001_1589 | -
Phosphatidylethanolamine transport via ABC system (n-C16:1, periplasm) | ATP [cytosol] + H2O [cytosol] + Phosphatidylethanolamine (dihexadec-9enoyl, n-C16:1) [cytosol] => ADP [cytosol] + H+ [cytosol] + Phosphatidylethanolamine (dihexadec-9enoyl, n-C16:1) [periplasm] + Phosphate [cytosol] | several | - | GPB_bin_000083_GPB_bin_000083_contig_000001_1495 or GPB_bin_000083_GPB_bin_000083_contig_000001_1589 | -
Phosphatidylethanolamine transport via ABC system (n-C18:1, periplasm) | ATP [cytosol] + H2O [cytosol] + Phosphatidylethanolamine (dioctadec-11-enoyl, n-C18:1) [cytosol] => ADP [cytosol] + H+ [cytosol] + Phosphatidylethanolamine (dioctadec-11-enoyl, n-C18:1) [periplasm] + Phosphate [cytosol] | several | - | GPB_bin_000083_GPB_bin_000083_contig_000001_1495 or GPB_bin_000083_GPB_bin_000083_contig_000001_1589 | -
Phosphatidylglycerol transport via ABC system (n-C12:0, periplasm) | ATP [cytosol] + H2O [cytosol] + Phosphatidylglycerol (didodecanoyl, n-C12:0) [cytosol] => ADP [cytosol] + H+ [cytosol] + Phosphatidylglycerol (didodecanoyl, n-C12:0) [periplasm] + Phosphate [cytosol] | several | - | GPB_bin_000083_GPB_bin_000083_contig_000001_1495 or GPB_bin_000083_GPB_bin_000083_contig_000001_1589 | -
Phosphatidylglycerol transport via ABC system (n-C14:0, periplasm) | ATP [cytosol] + H2O [cytosol] + Phosphatidylglycerol (ditetradecanoyl, n-C14:0) [cytosol] => ADP [cytosol] + H+ [cytosol] + Phosphatidylglycerol (ditetradecanoyl, n-C14:0) [periplasm] + Phosphate [cytosol] | several | - | GPB_bin_000083_GPB_bin_000083_contig_000001_1495 or GPB_bin_000083_GPB_bin_000083_contig_000001_1589 | -
Phosphatidylglycerol transport via ABC system (n-C14:1, periplasm) | ATP [cytosol] + H2O [cytosol] + Phosphatidylglycerol (ditetradec-7-enoyl, n-C14:1) [cytosol] => ADP [cytosol] + H+ [cytosol] + Phosphatidylglycerol (ditetradec-7-enoyl, n-C14:1) [periplasm] + Phosphate [cytosol] | several | - | GPB_bin_000083_GPB_bin_000083_contig_000001_1495 or GPB_bin_000083_GPB_bin_000083_contig_000001_1589 | -
Phosphatidylglycerol transport via ABC system (n-C16:0, periplasm) | ATP [cytosol] + H2O [cytosol] + Phosphatidylglycerol (dihexadecanoyl, n-C16:0) [cytosol] => ADP [cytosol] + H+ [cytosol] + Phosphatidylglycerol (dihexadecanoyl, n-C16:0) [periplasm] + Phosphate [cytosol] | several | - | GPB_bin_000083_GPB_bin_000083_contig_000001_1495 or GPB_bin_000083_GPB_bin_000083_contig_000001_1589 | -
Phosphatidylglycerol transport via ABC system (n-C16:1, periplasm) | ATP [cytosol] + H2O [cytosol] + Phosphatidylglycerol (dihexadec-9-enoyl, n-C16:1) [cytosol] => ADP [cytosol] + H+ [cytosol] + Phosphatidylglycerol (dihexadec-9-enoyl, n-C16:1) [periplasm] + Phosphate [cytosol] | several | - | GPB_bin_000083_GPB_bin_000083_contig_000001_1495 or GPB_bin_000083_GPB_bin_000083_contig_000001_1589 | -
Phosphatidylglycerol transport via ABC system (n-C18:0, periplasm) | ATP [cytosol] + H2O [cytosol] + Phosphatidylglycerol (dioctadecanoyl, n-C18:0) [cytosol] => ADP [cytosol] + H+ [cytosol] + Phosphatidylglycerol (dioctadecanoyl, n-C18:0) [periplasm] + Phosphate [cytosol] | several | - | GPB_bin_000083_GPB_bin_000083_contig_000001_1495 or GPB_bin_000083_GPB_bin_000083_contig_000001_1589 | -
Phosphatidylglycerol transport via ABC system (n-C18:1, periplasm) | ATP [cytosol] + H2O [cytosol] + Phosphatidylglycerol (dioctadec-11-enoyl, n-C18:1) [cytosol] => ADP [cytosol] + H+ [cytosol] + Phosphatidylglycerol (dioctadec-11-enoyl, n-C18:1) [periplasm] + Phosphate [cytosol] | several | - | GPB_bin_000083_GPB_bin_000083_contig_000001_1495 or GPB_bin_000083_GPB_bin_000083_contig_000001_1589 | -
Phosphatidylglycerophosphate transport via ABC system (n-C12:0, periplasm) | ATP [cytosol] + H2O [cytosol] + Phosphatidylglycerophosphate (didodecanoyl, n-C12:0) [cytosol] => ADP [cytosol] + H+ [cytosol] + Phosphatidylglycerophosphate (didodecanoyl, n-C12:0) [periplasm] + Phosphate [cytosol] | several | - | GPB_bin_000083_GPB_bin_000083_contig_000001_1495 or GPB_bin_000083_GPB_bin_000083_contig_000001_1589 | -
Phosphatidylglycerophosphate transport via ABC system (n-C14:0, periplasm) | ATP [cytosol] + H2O [cytosol] + Phosphatidylglycerophosphate (ditetradecanoyl, n-C14:0) [cytosol] => ADP [cytosol] + H+ [cytosol] + Phosphatidylglycerophosphate (ditetradecanoyl, n-C14:0) [periplasm] + Phosphate [cytosol] | several | - | GPB_bin_000083_GPB_bin_000083_contig_000001_1495 or GPB_bin_000083_GPB_bin_000083_contig_000001_1589 | -
Phosphatidylglycerophosphate transport via ABC system (n-C14:1, periplasm) | ATP [cytosol] + H2O [cytosol] + Phosphatidylglycerophosphate (ditetradec-7-enoyl, n-C14:1) [cytosol] => ADP [cytosol] + H+ [cytosol] + Phosphatidylglycerophosphate (ditetradec-7-enoyl, n-C14:1) [periplasm] + Phosphate [cytosol] | several | - | GPB_bin_000083_GPB_bin_000083_contig_000001_1495 or GPB_bin_000083_GPB_bin_000083_contig_000001_1589 | -
Phosphatidylglycerophosphate transport via ABC system (n-C16:0, periplasm) | ATP [cytosol] + H2O [cytosol] + Phosphatidylglycerophosphate (dihexadecanoyl, n-C16:0) [cytosol] => ADP [cytosol] + H+ [cytosol] + Phosphatidylglycerophosphate (dihexadecanoyl, n-C16:0) [periplasm] + Phosphate [cytosol] | several | - | GPB_bin_000083_GPB_bin_000083_contig_000001_1495 or GPB_bin_000083_GPB_bin_000083_contig_000001_1589 | -
Phosphatidylglycerophosphate transport via ABC system (n-C16:1, periplasm) | ATP [cytosol] + H2O [cytosol] + Phosphatidylglycerophosphate (dihexadec-9-enoyl, n-C16:1) [cytosol] => ADP [cytosol] + H+ [cytosol] + Phosphatidylglycerophosphate (dihexadec-9-enoyl, n-C16:1) [periplasm] + Phosphate [cytosol] | several | - | GPB_bin_000083_GPB_bin_000083_contig_000001_1495 or GPB_bin_000083_GPB_bin_000083_contig_000001_1589 | -
Phosphatidylglycerophosphate transport via ABC system (n-C18:0, periplasm) | ATP [cytosol] + H2O [cytosol] + Phosphatidylglycerophosphate (dioctadecanoyl, n-C18:0) [cytosol] => ADP [cytosol] + H+ [cytosol] + Phosphatidylglycerophosphate (dioctadecanoyl, n-C18:0) [periplasm] + Phosphate [cytosol] | several | - | GPB_bin_000083_GPB_bin_000083_contig_000001_1495 or GPB_bin_000083_GPB_bin_000083_contig_000001_1589 | -
Phosphatidylglycerophosphate transport via ABC system (n-C18:1, periplasm) | ATP [cytosol] + H2O [cytosol] + Phosphatidylglycerophosphate (dioctadec-11-enoyl, n-C18:1) [cytosol] => ADP [cytosol] + H+ [cytosol] + Phosphatidylglycerophosphate (dioctadec-11-enoyl, n-C18:1) [periplasm] + Phosphate [cytosol] | several | - | GPB_bin_000083_GPB_bin_000083_contig_000001_1495 or GPB_bin_000083_GPB_bin_000083_contig_000001_1589 | -
Putrescine transport via ABC system (periplasm) | ATP [cytosol] + H2O [cytosol] + Putrescine [periplasm] => ADP [cytosol] + H+ [cytosol] + Phosphate [cytosol] + Putrescine [cytosol] | several | 3.6.3.31 | GPB_bin_000083_GPB_bin_000083_contig_000001_1406 | -
R 3 Hydroxy acid transport diffusion C140   periplasm | 3 Hydroxytetradecanoic acid [periplasm] <=> 3 Hydroxytetradecanoic acid [cytosol] | several | - | - | -
Spermidine transport via ABC system (periplasm) | ATP [cytosol] + H2O [cytosol] + Spermidine [periplasm] => ADP [cytosol] + H+ [cytosol] + Phosphate [cytosol] + Spermidine [cytosol] | several | 3.6.3.31 | GPB_bin_000083_GPB_bin_000083_contig_000001_1406 | -
Spermidine transport out via proton antiport (periplasm) | H+ [periplasm] + Spermidine [cytosol] => H+ [cytosol] + Spermidine [periplasm] | several | - | - | -

Genes: GPB_bin_000083_GPB_bin_000083_contig_000001_398, GPB_bin_000083_GPB_bin_000083_contig_000001_1406, GPB_bin_000083_GPB_bin_000083_contig_000001_1165, GPB_bin_000083_GPB_bin_000083_contig_000001_576, GPB_bin_000083_GPB_bin_000083_contig_000001_1495, GPB_bin_000083_GPB_bin_000083_contig_000001_1589